# Purine metabolism - Clavispora lusitaniae ATCC 42720
KEGG pathway clu00230
Organism: Clavispora lusitaniae ATCC 42720 (Eukaryotes > Fungi > Ascomycetes > Pichiomycetes)
Projected from a reference pathway through KEGG orthologs, so not all of it need apply to this organism.
Class: Metabolism > Nucleotide metabolism

## De novo purine biosynthesis, PRPP + glutamine => IMP (module M00048, complete in this genome)
Step 1: 5-Phospho-alpha-D-ribose 1-diphosphate + L-Glutamine => 5-Phosphoribosylamine. 5-Phosphoribosylamine + Diphosphate + L-Glutamate <=> L-Glutamine + 5-Phospho-alpha-D-ribose 1-diphosphate + H2O (R01072, EC 2.4.2.14). Catalysed by amidophosphoribosyltransferase: CLUG_04080.
Step 2: 5-Phosphoribosylamine => 5'-Phosphoribosylglycinamide. ATP + 5-Phosphoribosylamine + Glycine <=> ADP + Orthophosphate + 5'-Phosphoribosylglycinamide (R04144, EC 6.3.4.13). Catalysed by phosphoribosylamine--glycine ligase / phosphoribosylformylglycinamidine cyclo-ligase: CLUG_05871.
Step 3: 5'-Phosphoribosylglycinamide => 5'-Phosphoribosyl-N-formylglycinamide. 10-Formyltetrahydrofolate + 5'-Phosphoribosylglycinamide <=> Tetrahydrofolate + 5'-Phosphoribosyl-N-formylglycinamide (R04325, EC 2.1.2.2). Catalysed by phosphoribosylglycinamide formyltransferase: CLUG_05796.
Step 4: 5'-Phosphoribosyl-N-formylglycinamide => 2-(Formamido)-N1-(5'-phosphoribosyl)acetamidine. ATP + 5'-Phosphoribosyl-N-formylglycinamide + L-Glutamine + H2O <=> ADP + Orthophosphate + 2-(Formamido)-N1-(5'-phosphoribosyl)acetamidine + L-Glutamate (R04463, EC 6.3.5.3). Catalysed by phosphoribosylformylglycinamidine synthase: CLUG_03168.
Step 5: 2-(Formamido)-N1-(5'-phosphoribosyl)acetamidine => Aminoimidazole ribotide. ATP + 2-(Formamido)-N1-(5'-phosphoribosyl)acetamidine <=> ADP + Orthophosphate + Aminoimidazole ribotide (R04208, EC 6.3.3.1). Catalysed by phosphoribosylamine--glycine ligase / phosphoribosylformylglycinamidine cyclo-ligase: CLUG_05871.
Step 6: Aminoimidazole ribotide => 5-Carboxyamino-1-(5-phospho-D-ribosyl)imidazole. Reaction R07404. No gene is listed for this step.
Step 7: 5-Carboxyamino-1-(5-phospho-D-ribosyl)imidazole <=> 1-(5-Phospho-D-ribosyl)-5-amino-4-imidazolecarboxylate. Reaction R07405. No gene is listed for this step.
* Alternative to steps 6-7: Aminoimidazole ribotide <=> 1-(5-Phospho-D-ribosyl)-5-amino-4-imidazolecarboxylate. 1-(5-Phospho-D-ribosyl)-5-amino-4-imidazolecarboxylate <=> Aminoimidazole ribotide + CO2 (R04209, EC 4.1.1.21). Catalysed by phosphoribosylaminoimidazole carboxylase: CLUG_04693.
Step 8: 1-(5-Phospho-D-ribosyl)-5-amino-4-imidazolecarboxylate <=> 1-(5'-Phosphoribosyl)-5-amino-4-(N-succinocarboxamide)-imidazole. ATP + 1-(5-Phospho-D-ribosyl)-5-amino-4-imidazolecarboxylate + L-Aspartate <=> ADP + Orthophosphate + 1-(5'-Phosphoribosyl)-5-amino-4-(N-succinocarboxamide)-imidazole (R04591, EC 6.3.2.6). Catalysed by phosphoribosylaminoimidazole-succinocarboxamide synthase: CLUG_05228.
Step 9: 1-(5'-Phosphoribosyl)-5-amino-4-(N-succinocarboxamide)-imidazole <=> 1-(5'-Phosphoribosyl)-5-amino-4-imidazolecarboxamide. 1-(5'-Phosphoribosyl)-5-amino-4-(N-succinocarboxamide)-imidazole <=> Fumarate + 1-(5'-Phosphoribosyl)-5-amino-4-imidazolecarboxamide (R04559, EC 4.3.2.2). Catalysed by adenylosuccinate lyase: CLUG_01147.
Step 10: 1-(5'-Phosphoribosyl)-5-amino-4-imidazolecarboxamide => 1-(5'-Phosphoribosyl)-5-formamido-4-imidazolecarboxamide. 10-Formyltetrahydrofolate + 1-(5'-Phosphoribosyl)-5-amino-4-imidazolecarboxamide <=> Tetrahydrofolate + 1-(5'-Phosphoribosyl)-5-formamido-4-imidazolecarboxamide (R04560, EC 2.1.2.3). Catalysed by phosphoribosylaminoimidazolecarboxamide formyltransferase / IMP cyclohydrolase: CLUG_03704.
Step 11: 1-(5'-Phosphoribosyl)-5-formamido-4-imidazolecarboxamide <=> IMP. IMP + H2O <=> 1-(5'-Phosphoribosyl)-5-formamido-4-imidazolecarboxamide (R01127, EC 3.5.4.10). Catalysed by phosphoribosylaminoimidazolecarboxamide formyltransferase / IMP cyclohydrolase: CLUG_03704.

## Adenine ribonucleotide biosynthesis, IMP => ADP,ATP (module M00049, complete in this genome)
Step 1: IMP => N6-(1,2-Dicarboxyethyl)-AMP. GTP + IMP + L-Aspartate <=> GDP + Orthophosphate + N6-(1,2-Dicarboxyethyl)-AMP (R01135, EC 6.3.4.4). Catalysed by adenylosuccinate synthase: CLUG_05432.
Step 2: N6-(1,2-Dicarboxyethyl)-AMP => AMP. N6-(1,2-Dicarboxyethyl)-AMP <=> Fumarate + AMP (R01083, EC 4.3.2.2). Catalysed by adenylosuccinate lyase: CLUG_01147.
Step 3: AMP <=> ADP. ATP + AMP <=> 2 ADP (R00127, EC 2.7.4.3). Catalysed by adenylate kinase: CLUG_05487; adenylate kinase: CLUG_04137. Alternatively: Nucleoside triphosphate + AMP <=> NDP + ADP (R00333, EC 2.7.4.10). Catalysed by nucleoside-triphosphate--adenylate kinase: CLUG_05077.
Step 4: ADP <=> ATP. ATP + NDP <=> ADP + Nucleoside triphosphate (R00331, EC 2.7.4.6). Catalysed by nucleoside-diphosphate kinase: CLUG_01131.

## Guanine ribonucleotide biosynthesis, IMP => GDP,GTP (module M00050, complete in this genome)
Step 1: IMP => Xanthosine 5'-phosphate. IMP + NAD+ + H2O <=> Xanthosine 5'-phosphate + NADH + H+ (R01130, EC 1.1.1.205). Catalysed by IMP dehydrogenase: CLUG_01619.
Step 2: Xanthosine 5'-phosphate => GMP. ATP + Xanthosine 5'-phosphate + Ammonia <=> AMP + Diphosphate + GMP (R01230, EC 6.3.5.2). Catalysed by GMP synthase (glutamine-hydrolysing): CLUG_05517. Alternatively: ATP + Xanthosine 5'-phosphate + L-Glutamine + H2O <=> AMP + Diphosphate + GMP + L-Glutamate (R01231, EC 6.3.5.2). Catalysed by GMP synthase (glutamine-hydrolysing): CLUG_05517.
Step 3: GMP <=> GDP. ATP + GMP <=> ADP + GDP (R00332, EC 2.7.4.8). Catalysed by guanylate kinase: CLUG_05339.
Step 4: GDP <=> GTP. ATP + GDP <=> ADP + GTP (R00330, EC 2.7.4.6). Catalysed by nucleoside-diphosphate kinase: CLUG_01131.

## Deoxyribonucleotide biosynthesis, ADP/GDP/CDP/UDP => dATP/dGTP/dCTP/dUTP (module M00053, complete in this genome)
Step 1: ADP => dADP. dADP + Thioredoxin disulfide + H2O <=> Thioredoxin + ADP (R02017, EC 1.17.4.1). Catalysed by ribonucleoside-diphosphate reductase subunit M1: CLUG_01593, CLUG_02459; ribonucleoside-diphosphate reductase subunit M2: CLUG_00948.
Step 2: dADP <=> dATP. ATP + dADP <=> ADP + dATP (R01137, EC 2.7.4.6). Catalysed by nucleoside-diphosphate kinase: CLUG_01131.
Step 3: New starting compound: GDP => dGDP. dGDP + Thioredoxin disulfide + H2O <=> GDP + Thioredoxin (R02019, EC 1.17.4.1). Catalysed by ribonucleoside-diphosphate reductase subunit M1: CLUG_01593, CLUG_02459; ribonucleoside-diphosphate reductase subunit M2: CLUG_00948.
Step 4: dGDP <=> dGTP. ATP + dGDP <=> ADP + dGTP (R01857, EC 2.7.4.6). Catalysed by nucleoside-diphosphate kinase: CLUG_01131.
Step 5: New starting compound: CDP => dCDP. dCDP + Thioredoxin disulfide + H2O <=> Thioredoxin + CDP (R02024, EC 1.17.4.1). Catalysed by ribonucleoside-diphosphate reductase subunit M1: CLUG_01593, CLUG_02459; ribonucleoside-diphosphate reductase subunit M2: CLUG_00948.
Step 6: dCDP => dCTP. ATP + dCDP <=> ADP + dCTP (R02326, EC 2.7.4.6). Catalysed by nucleoside-diphosphate kinase: CLUG_01131.
Step 7: New starting compound: UDP => dUDP. dUDP + Thioredoxin disulfide + H2O <=> Thioredoxin + UDP (R02018, EC 1.17.4.1). Catalysed by ribonucleoside-diphosphate reductase subunit M1: CLUG_01593, CLUG_02459; ribonucleoside-diphosphate reductase subunit M2: CLUG_00948.
Step 8: dUDP => dUTP. ATP + dUDP <=> ADP + dUTP (R02331, EC 2.7.4.6). Catalysed by nucleoside-diphosphate kinase: CLUG_01131.

## Purine degradation, xanthine => urea (module M00546, partly present)
Step 1: Xanthine => Urate. Reaction R02103 or R02107. No gene is listed for this step.
Step 2: Urate => 5-Hydroxyisourate. Urate + Oxygen + H2O <=> 5-Hydroxyisourate + Hydrogen peroxide (R02106, EC 1.7.3.3). Catalysed by urate oxidase: CLUG_05509.
Step 3: 5-Hydroxyisourate => 5-Hydroxy-2-oxo-4-ureido-2,5-dihydro-1H-imidazole-5-carboxylate. 5-Hydroxyisourate + H2O <=> 5-Hydroxy-2-oxo-4-ureido-2,5-dihydro-1H-imidazole-5-carboxylate (R06601, EC 3.5.2.17). Catalysed by 5-hydroxyisourate hydrolase: CLUG_02414.
Step 4: 5-Hydroxy-2-oxo-4-ureido-2,5-dihydro-1H-imidazole-5-carboxylate => (S)-Allantoin. Reaction R06604. No gene is listed for this step.
Step 5: (S)-Allantoin <=> Allantoate. (S)-Allantoin + H2O <=> Allantoate (R02425, EC 3.5.2.5). Catalysed by allantoinase: CLUG_00886.
Step 6: Allantoate <=> Urea. Allantoate + H2O <=> (S)-Ureidoglycolate + Urea (R02422, EC 3.5.3.4). Catalysed by allantoicase: CLUG_03400.

## Adenine ribonucleotide degradation, AMP => Urate (module M00958, partly present)
Step 1: AMP => IMP. AMP + H2O <=> IMP + Ammonia (R00181, EC 3.5.4.6). Catalysed by AMP deaminase: CLUG_02763.
Step 2: IMP => Inosine. IMP + H2O <=> Inosine + Orthophosphate (R01126, EC 3.1.3.5, 3.1.3.99, 3.1.3.-). Catalysed by 5'/3'-nucleotidase: CLUG_05865; IMP and pyridine-specific 5'-nucleotidase: CLUG_00750.
Step 3: From the substrate of step 1: AMP => Adenosine. AMP + H2O <=> Adenosine + Orthophosphate (R00183, EC 3.1.3.5). Catalysed by 5'/3'-nucleotidase: CLUG_05865.
Step 4: Adenosine => Inosine. Reaction R01560. No gene is listed for this step.
Step 5: Inosine <=> Hypoxanthine. Inosine + Orthophosphate <=> Hypoxanthine + alpha-D-Ribose 1-phosphate (R01863, EC 2.4.2.1). Catalysed by purine-nucleoside phosphorylase: CLUG_03771.
Step 6: Hypoxanthine => Xanthine. Reaction R01768 or R01769. No gene is listed for this step.
Step 7: Xanthine => Urate. Reaction R02103 or R02107. No gene is listed for this step.

## Guanine ribonucleotide degradation, GMP => Urate (module M00959, partly present)
Step 1: GMP => Guanosine. GMP + H2O <=> Guanosine + Orthophosphate (R01227, EC 3.1.3.5). Catalysed by 5'/3'-nucleotidase: CLUG_05865.
Step 2: Guanosine <=> Guanine. Guanosine + Orthophosphate <=> Guanine + alpha-D-Ribose 1-phosphate (R02147, EC 2.4.2.1). Catalysed by purine-nucleoside phosphorylase: CLUG_03771.
Step 3: Guanine => Xanthine. Guanine + H2O <=> Xanthine + Ammonia (R01676, EC 3.5.4.3). Catalysed by guanine deaminase: CLUG_02167.
Step 4: Xanthine => Urate. Reaction R02103 or R02107. No gene is listed for this step.

## Further reactions
* D-Ribose 5-phosphate => 5-Phospho-alpha-D-ribose 1-diphosphate. ATP + D-Ribose 5-phosphate <=> AMP + 5-Phospho-alpha-D-ribose 1-diphosphate (R01049, EC 2.7.6.1). Catalysed by ribose-phosphate pyrophosphokinase: CLUG_03420, CLUG_00656, CLUG_01216, CLUG_05471.
* 1-(5'-Phosphoribosyl)-5-amino-4-imidazolecarboxamide <=> 5-Amino-4-imidazolecarboxyamide. 1-(5'-Phosphoribosyl)-5-amino-4-imidazolecarboxamide + Diphosphate <=> 5-Amino-4-imidazolecarboxyamide + 5-Phospho-alpha-D-ribose 1-diphosphate (R04378, EC 2.4.2.7). Catalysed by adenine phosphoribosyltransferase: CLUG_03280.
* Adenine => Hypoxanthine. Adenine + H2O <=> Hypoxanthine + Ammonia (R01244, EC 3.5.4.2). Catalysed by adenine deaminase: CLUG_02429.
* Adenine <=> Deoxyadenosine. Deoxyadenosine + Orthophosphate <=> Adenine + 2-Deoxy-D-ribose 1-phosphate (R02557, EC 2.4.2.1). Catalysed by purine-nucleoside phosphorylase: CLUG_03771.
* dAMP <=> dADP. ATP + dAMP <=> ADP + dADP (R01547, EC 2.7.4.3). Catalysed by adenylate kinase: CLUG_05487; adenylate kinase: CLUG_04137.
* dAMP <=> Deoxyadenosine. dAMP + H2O <=> Deoxyadenosine + Orthophosphate (R02088, EC 3.1.3.5, 3.1.3.89). Catalysed by 5'/3'-nucleotidase: CLUG_05865; 5'-deoxynucleotidase: CLUG_03831.
* Deoxyinosine <=> Hypoxanthine. Deoxyinosine + Orthophosphate <=> Hypoxanthine + 2-Deoxy-D-ribose 1-phosphate (R02748, EC 2.4.2.1). Catalysed by purine-nucleoside phosphorylase: CLUG_03771.
* AMP <=> Adenine. AMP + Diphosphate <=> Adenine + 5-Phospho-alpha-D-ribose 1-diphosphate (R00190, EC 2.4.2.7). Catalysed by adenine phosphoribosyltransferase: CLUG_03280.
* Adenosine <=> AMP. ATP + Adenosine <=> ADP + AMP (R00185, EC 2.7.1.20). Catalysed by adenosine kinase: CLUG_00114.
* Adenosine <=> Adenine. Adenosine + Orthophosphate <=> Adenine + alpha-D-Ribose 1-phosphate (R01561, EC 2.4.2.1). Catalysed by purine-nucleoside phosphorylase: CLUG_03771.
* Xanthosine 5'-phosphate => Xanthosine. Xanthosine 5'-phosphate + H2O <=> Xanthosine + Orthophosphate (R02719, EC 3.1.3.5). Catalysed by 5'/3'-nucleotidase: CLUG_05865.
* Xanthosine <=> Xanthine. Xanthosine + Orthophosphate <=> Xanthine + alpha-D-Ribose 1-phosphate (R02297, EC 2.4.2.1). Catalysed by purine-nucleoside phosphorylase: CLUG_03771.
* (S)-Ureidoglycolate <=> Urea + Glyoxylate. (S)-Ureidoglycolate <=> Glyoxylate + Urea (R00776, EC 4.3.2.3). Catalysed by ureidoglycolate lyase: CLUG_03873.
* ADP => AMP. ADP + H2O <=> AMP + Orthophosphate (R00122, EC 3.6.1.5). Catalysed by Golgi apyrase: CLUG_01050, CLUG_04769.
* ADP => P1,P4-Bis(5'-adenosyl)tetraphosphate. ADP + ATP <=> Orthophosphate + P1,P4-Bis(5'-adenosyl)tetraphosphate (R00126, EC 2.7.7.53). Catalysed by sulfate adenylyltransferase (ADP) / ATP adenylyltransferase: CLUG_04963.
* ATP => ADP. ATP + H2O <=> ADP + Orthophosphate (R00086, EC 3.6.1.5). Catalysed by Golgi apyrase: CLUG_01050, CLUG_04769.
* ATP => 3',5'-Cyclic AMP. ATP <=> 3',5'-Cyclic AMP + Diphosphate (R00089, EC 4.6.1.1). Catalysed by adenylate cyclase: CLUG_00453.
* 3',5'-Cyclic AMP => AMP. 3',5'-Cyclic AMP + H2O <=> AMP (R00191, EC 3.1.4.17). Catalysed by 3',5'-cyclic-nucleotide phosphodiesterase: CLUG_05557, CLUG_04448.
* GDP => GMP. GDP + H2O <=> GMP + Orthophosphate (R00328, EC 3.6.1.5). Catalysed by Golgi apyrase: CLUG_01050, CLUG_04769.
* dGTP => dGMP. dGTP + H2O <=> dGMP + Diphosphate (R01855, EC 3.6.1.-). Catalysed by XTP/dITP diphosphohydrolase: CLUG_03620.
* dGMP <=> Deoxyguanosine. dGMP + H2O <=> Deoxyguanosine + Orthophosphate (R01968, EC 3.1.3.5, 3.1.3.89). Catalysed by 5'/3'-nucleotidase: CLUG_05865; 5'-deoxynucleotidase: CLUG_03831.
* dGMP <=> dGDP. ATP + dGMP <=> ADP + dGDP (R02090, EC 2.7.4.8). Catalysed by guanylate kinase: CLUG_05339.
* N6-Succino-2-amino-2'-deoxyadenylate => dZMP. N6-Succino-2-amino-2'-deoxyadenylate <=> dZMP + Fumarate (R12851, EC 4.3.2.2). Catalysed by adenylosuccinate lyase: CLUG_01147.
* dZMP => dZDP. dZMP + ATP <=> dZDP + ADP (R12852, EC 2.7.4.8). Catalysed by guanylate kinase: CLUG_05339.
* dZDP => dZTP. dZDP + ATP <=> dZTP + ADP (R12853, EC 2.7.4.6). Catalysed by nucleoside-diphosphate kinase: CLUG_01131.
* Deoxyguanosine <=> Guanine. Deoxyguanosine + Orthophosphate <=> Guanine + 2-Deoxy-D-ribose 1-phosphate (R01969, EC 2.4.2.1). Catalysed by purine-nucleoside phosphorylase: CLUG_03771.
* GTP => GDP. GTP + H2O <=> GDP + Orthophosphate (R00335, EC 3.6.1.5). Catalysed by Golgi apyrase: CLUG_01050, CLUG_04769.
* Guanosine 3'-diphosphate 5'-triphosphate <=> Guanosine 3',5'-bis(diphosphate). Guanosine 3'-diphosphate 5'-triphosphate + H2O <=> Guanosine 3',5'-bis(diphosphate) + Orthophosphate (R03409, EC 3.6.1.11). Catalysed by exopolyphosphatase: CLUG_03510.
* GTP => 3',5'-Cyclic GMP. GTP <=> 3',5'-Cyclic GMP + Diphosphate (R00434, EC 4.6.1.1). Catalysed by adenylate cyclase: CLUG_00453.
* 3',5'-Cyclic GMP => GMP. 3',5'-Cyclic GMP + H2O <=> GMP (R01234, EC 3.1.4.17). Catalysed by 3',5'-cyclic-nucleotide phosphodiesterase: CLUG_05557, CLUG_04448.
* P1,P3-Bis(5'-adenosyl) triphosphate => ADP. P1,P3-Bis(5'-adenosyl) triphosphate + H2O <=> ADP + AMP (R00187, EC 3.6.1.29). Catalysed by bis(5'-adenosyl)-triphosphatase: CLUG_03597.
* ITP => IDP. ITP + H2O <=> IDP + Orthophosphate (R00719, EC 3.6.1.5). Catalysed by Golgi apyrase: CLUG_01050, CLUG_04769.
* IDP <=> ITP. ATP + IDP <=> ADP + ITP (R00722, EC 2.7.4.6). Catalysed by nucleoside-diphosphate kinase: CLUG_01131.
* ITP => IMP. ITP + H2O <=> IMP + Diphosphate (R00720, EC 3.6.1.66). Catalysed by XTP/dITP diphosphohydrolase: CLUG_03620.
* IDP => IMP. IDP + H2O <=> IMP + Orthophosphate (R00961, EC 3.6.1.5). Catalysed by Golgi apyrase: CLUG_01050, CLUG_04769.
* ADP-ribose => D-Ribose 5-phosphate. ADP-ribose + H2O <=> AMP + D-Ribose 5-phosphate (R01054, EC 3.6.1.13, 3.6.1.-). Catalysed by ADP-ribose diphosphatase: CLUG_05254.
* alpha-D-Ribose 1-phosphate <=> D-Ribose 5-phosphate (R01057, EC 5.4.2.2). Catalysed by phosphoglucomutase: CLUG_00423, CLUG_00214.
* XTP => Xanthosine 5'-phosphate. XTP + H2O <=> Xanthosine 5'-phosphate + Diphosphate (R02720, EC 3.6.1.66). Catalysed by XTP/dITP diphosphohydrolase: CLUG_03620.
* dIDP <=> dITP. ATP + dIDP <=> ADP + dITP (R03530, EC 2.7.4.6). Catalysed by nucleoside-diphosphate kinase: CLUG_01131.
* dITP => 2'-Deoxyinosine 5'-phosphate. dITP + H2O <=> 2'-Deoxyinosine 5'-phosphate + Diphosphate (R03531, EC 3.6.1.66). Catalysed by XTP/dITP diphosphohydrolase: CLUG_03620.
* 3'-AMP => Adenosine. 3'-AMP + H2O <=> Adenosine + Orthophosphate (R01562, EC 3.1.3.6). Catalysed by 5'/3'-nucleotidase: CLUG_05865.
* Guanosine 3'-phosphate => Guanosine. Guanosine 3'-phosphate + H2O <=> Guanosine + Orthophosphate (R02148, EC 3.1.3.6). Catalysed by 5'/3'-nucleotidase: CLUG_05865.
* Sulfate => Adenylyl sulfate. ATP + Sulfate <=> Diphosphate + Adenylyl sulfate (R00529, EC 2.7.7.4). Catalysed by sulfate adenylyltransferase: CLUG_04243.
* Adenylyl sulfate => 3'-Phosphoadenylyl sulfate. ATP + Adenylyl sulfate <=> ADP + 3'-Phosphoadenylyl sulfate (R00509, EC 2.7.1.25). Catalysed by adenylylsulfate kinase: CLUG_05227.
* Adenylyl sulfate => P1,P4-Bis(5'-adenosyl)tetraphosphate. Adenylyl sulfate + ATP <=> Sulfate + P1,P4-Bis(5'-adenosyl)tetraphosphate (R01618, EC 2.7.7.53). Catalysed by sulfate adenylyltransferase (ADP) / ATP adenylyltransferase: CLUG_04963.

## Modules complete in this genome
* De novo purine biosynthesis, PRPP + glutamine => IMP (M00048)
* Adenine ribonucleotide biosynthesis, IMP => ADP,ATP (M00049)
* Guanine ribonucleotide biosynthesis, IMP => GDP,GTP (M00050)
* Deoxyribonucleotide biosynthesis, ADP/GDP/CDP/UDP => dATP/dGTP/dCTP/dUTP (M00053)
* PRPP biosynthesis, ribose-5P => PRPP (M00005)
